# Cardiolipin Biosynthesis CL(i-13:0/a-25:0/i-19:0/i-16:0) (SMP0056804, PW057725)

Organism: Homo sapiens
Category: Metabolite Pathway / Disease

## Description
Cardiolipin (CL) is an important component of the inner mitochondrial membrane where it constitutes about 20% of the total lipid composition. It is essential for the optimal function of numerous enzymes that are involved in mitochondrial energy metabolism. (Wikipedia) Cardiolipin biosynthesis occurs mainly in the mitochondria, but there also exists an alternative synthesis route for CDP-diacylglycerol that takes place in the endoplasmic reticulum. This second route may supplement this pathway. All membrane-localized enzymes are coloured dark green in the image. First, dihydroxyacetone phosphate (or glycerone phosphate) from glycolysis is used by the cytosolic enzyme glycerol-3-phosphate dehydrogenase [NAD(+)] to synthesize sn-glycerol 3-phosphate. Second, the mitochondrial outer membrane enzyme glycerol-3-phosphate acyltransferase esterifies an acyl-group to the sn-1 position of sn-glycerol 3-phosphate to form 1-acyl-sn-glycerol 3-phosphate (lysophosphatidic acid or LPA). Third, the enzyme 1-acyl-sn-glycerol-3-phosphate acyltransferase converts LPA into phosphatidic acid (PA or 1,2-diacyl-sn-glycerol 3-phosphate) by esterifying an acyl-group to the sn-2 position of the glycerol backbone. PA is then transferred to the inner mitochondrial membrane to continue cardiolipin synthesis. Fourth, magnesium-dependent phosphatidate cytidylyltransferase catalyzes the conversion of PA into CDP-diacylglycerol. Fifth, CDP-diacylglycerol--glycerol-3-phosphate 3-phosphatidyltransferase synthesizes phosphatidylglycerophosphate (PGP). Sixth, phosphatidylglycerophosphatase and protein-tyrosine phosphatase dephosphorylates PGP to form phosphatidylglycerol (PG). Last, cardiolipin synthase catalyzes the synthesis of cardiolipin by transferring a phosphatidyl group from a second CDP-diacylglycerol to PG. It requires a divalent metal cation cofactor. Newly synthesized cardiolipins undergo remodeling, a process carried out by the enzyme tafazzin. A mutated tafazzin gene disrupts this post-synthetic remodeling and causes Barth syndrome (BTHS), an X-linked human disease (PMID: 16973164). BTHS patients seem to lack acyl specificity and consequently, many potential cardiolipin species can exist (PMID: 16226238).

## Reactions
1. NADH + Dihydroxyacetone phosphate + Hydrogen Ion => NAD + Glycerol 3-phosphate; catalyst: Glycerol-3-phosphate dehydrogenase [NAD(+)], cytoplasmic (GPD1)
2. Isotridecanoyl-CoA + Glycerol 3-phosphate => Coenzyme A + LPA(i-13:0/0:0); catalyst: Glycerol-3-phosphate acyltransferase 1, mitochondrial (GPAM)
3. LPA(i-13:0/0:0) + Anteisopentacosanoyl-CoA => Coenzyme A + PA(i-13:0/a-25:0); catalyst: 1-acyl-sn-glycerol-3-phosphate acyltransferase epsilon (AGPAT5)
4. Cytidine triphosphate + PA(i-13:0/a-25:0) => CDP-DG(i-13:0/a-25:0) + Pyrophosphate; catalyst: Phosphatidate cytidylyltransferase 2 (CDS2); EC 2.7.7.41
5. CDP-DG(i-13:0/a-25:0) + Glycerol 3-phosphate => Cytidine monophosphate + PGP(i-13:0/a-25:0); catalyst: CDP-diacylglycerol--glycerol-3-phosphate 3-phosphatidyltransferase, mitochondrial (PGS1); EC 2.7.8.5
6. Water + PGP(i-13:0/a-25:0) => PG(i-13:0/a-25:0) + Phosphate; catalyst: Phosphatidylglycerophosphatase and protein-tyrosine phosphatase 1 (PTPMT1)
7. CDP-DG(i-19:0/i-16:0) + PG(i-13:0/a-25:0) => Cytidine monophosphate + CL(i-13:0/a-25:0/i-19:0/i-16:0); catalyst: Cardiolipin synthase (CRLS1)

## Linked pathways
Glycolysis via Dihydroxyacetone phosphate

## Proteins
Phosphatidate cytidylyltransferase 2 (CDS2, O95674); Cardiolipin synthase (CRLS1, Q9UJA2); CDP-diacylglycerol--glycerol-3-phosphate 3-phosphatidyltransferase, mitochondrial (PGS1, Q32NB8); Glycerol-3-phosphate acyltransferase 1, mitochondrial (GPAM, Q9HCL2); Glycerol-3-phosphate dehydrogenase [NAD(+)], cytoplasmic (GPD1, P21695); Phosphatidylglycerophosphatase and protein-tyrosine phosphatase 1 (PTPMT1, Q8WUK0); 1-acyl-sn-glycerol-3-phosphate acyltransferase epsilon (AGPAT5, Q9NUQ2)

## Metabolites
Anteisopentacosanoyl-CoA; CDP-DG(i-13:0/a-25:0); CDP-DG(i-19:0/i-16:0); CL(i-13:0/a-25:0/i-19:0/i-16:0); Coenzyme A; Cytidine monophosphate; Cytidine triphosphate; Dihydroxyacetone phosphate; Glycerol 3-phosphate; Hydrogen Ion; Isotridecanoyl-CoA; LPA(i-13:0/0:0); NAD; NADH; PA(i-13:0/a-25:0); PG(i-13:0/a-25:0); PGP(i-13:0/a-25:0); Phosphate; Pyrophosphate; Water

## References
PMID 16678169, PMID 21173190, PMID 22409430, PMID 18238778, PMID 16460752, PMID 24549054, PMID 7772607, PMID 14702039, PMID 17974005